One subsystem of Lreu_TMW1_656 (Lactobacillus_reuteri_MM41A_GEM), a genome-scale metabolic model of Limosilactobacillus reuteri: 80 reactions and 69 genes.
The model file names no subsystems; reactions are grouped by the subsystem or pathway that their identifiers have in BiGG, VMH, KEGG or MetaCyc, so a group may be only a fragment of its pathway.

- AMP + ATP <-> 2 ADP in the cytosol. Adenylate kinase (EC 2.7.4.3), encoded by HQ33_RS06020.
- AMP + GTP <-> ADP + GDP in the cytosol. Adentylate kinase (GTP) (EC 2.7.4.10, 2.7.4.4), encoded by HQ33_RS06020.
- AMP + ITP <-> ADP + IDP in the cytosol. Adentylate kinase (ITP), encoded by HQ33_RS06020.
- ADPribose + H2O -> AMP + 2 H+ + Alpha-D-Ribose 5-phosphate in the cytosol. ADPribose diphosphatase (EC 3.6.1.13), encoded by HQ33_RS02370 or LLMG_RS10755_missing or lp_1790_missing or lp_2762_missing or HQ33_RS02370.
- 2 ATP + H+ -> P1,P4-Bis(5'-adenosyl) tetraphosphate + Diphosphate in the cytosol. Ap4A synthetase (EC 2.7.7.-), encoded by HQ33_RS09370.
- P1,P4-Bis(5'-adenosyl) tetraphosphate + H2O -> 2 ADP + 2 H+ in the cytosol. bis(5'-nucleosyl)-tetraphosphatase (EC 3.6.1.41), encoded by HQ33_RS04315.
- Cytosine + H2O + H+ -> Ammonium + Uracil in the cytosol. Cytosine deaminase (EC 3.5.4.1), encoded by HQ33_RS00615 or HQ33_RS09305.
- 5,6-dihydrouracil + Nicotinamide adenine dinucleotide <-> H+ + Nicotinamide adenine dinucleotide - reduced + Uracil in the cytosol. Dihydrouracil dehydrogenase (NAD) (EC 1.3.1.1), encoded by b2147_missing and HQ33_RS05200.
- Deoxyuridine + Phosphate <-> 2-Deoxy-D-ribose 1-phosphate + Uracil in the cytosol. Deoxyuridine phosphorylase (EC 2.4.2.1, 2.4.2.2, 2.4.2.3, 2.4.2.4), encoded by HQ33_RS08625 or HQ33_RS08630.
- Deoxyadenosine + Phosphate <-> 2-Deoxy-D-ribose 1-phosphate + Adenine in the cytosol. Purine-nucleoside phosphorylase (Deoxyadenosine) (EC 2.4.2.1), encoded by HQ33_RS08630.
- Deoxyguanosine + Phosphate <-> 2-Deoxy-D-ribose 1-phosphate + Guanine in the cytosol. Purine-nucleoside phosphorylase (Deoxyguanosine) (EC 2.4.2.1, 2.4.2.4), encoded by b2407_missing or HQ33_RS08630.
- Deoxyinosine + Phosphate <-> 2-Deoxy-D-ribose 1-phosphate + Hypoxanthine in the cytosol. Purine-nucleoside phosphorylase (Deoxyinosine) (EC 2.4.2.1, 2.4.2.4), encoded by HQ33_RS08630 or b2407_missing.
- Phosphate + Thymidine <-> 2-Deoxy-D-ribose 1-phosphate + Thymine in the cytosol. Thymidine phosphorylase (EC 2.4.2.2, 2.4.2.4), encoded by HQ33_RS08625.
- Hypoxanthine + 5-Phospho-alpha-D-ribose 1-diphosphate -> IMP + Diphosphate in the cytosol. Hypoxanthine phosphoribosyltransferase (Hypoxanthine) (EC 2.4.2.8), encoded by LLMG_RS05050_missing or HQ33_RS09350 or b0238_missing or HQ33_RS09350 or HQ33_RS09350 or LAR_RS10150_missing.
- Inosine + Phosphate <-> Hypoxanthine + Alpha-D-Ribose 1-phosphate in the cytosol. Purine-nucleoside phosphorylase (Inosine) (EC 2.4.2.1, 2.4.2.15), encoded by b2407_missing or HQ33_RS08630.
- Adenosine + Phosphate <-> Adenine + Alpha-D-Ribose 1-phosphate in the cytosol. Purine-nucleoside phosphorylase (Adenosine) (EC 2.4.2.1), encoded by HQ33_RS08630.
- Adenine + 5-Phospho-alpha-D-ribose 1-diphosphate -> AMP + Diphosphate in the cytosol. Adenine phosphoribosyltransferase (EC 2.4.2.7, 2.4.2.8), encoded by HQ33_RS02660 or HQ33_RS09350 or LAR_RS10150_missing.
- Guanosine + Phosphate <-> Guanine + Alpha-D-Ribose 1-phosphate in the cytosol. Purine-nucleoside phosphorylase (Guanosine) (EC 2.4.2.1, 2.4.2.15), encoded by b2407_missing or HQ33_RS08630.
- Guanine + 5-Phospho-alpha-D-ribose 1-diphosphate -> GMP + Diphosphate in the cytosol. Guanine phosphoribosyltransferase (EC 2.4.2.22, 2.4.2.7, 2.4.2.8), encoded by LLMG_RS05050_missing or HQ33_RS09350 or HQ33_RS09350 or b0238_missing or HQ33_RS09350 or LAR_RS10150_missing.
- ATP + GMP <-> ADP + GDP in the cytosol. Guanylate kinase (GMP:ATP) (EC 2.7.4.8), encoded by HQ33_RS04510 or HQ33_RS06875.
- GMP + H2O -> Guanosine + Phosphate in the cytosol. 5'-nucleotidase (GMP) (EC 3.1.3.5), encoded by b2361_missing or b2744_missing or b3399_missing or HQ33_RS01895.
- Phosphate + Xanthosine <-> Alpha-D-Ribose 1-phosphate + Xanthine in the cytosol. Purine-nucleoside phosphorylase (Xanthosine) (EC 2.4.2.-, 2.4.2.1), encoded by HQ33_RS08630.
- Phosphate + Uridine <-> Alpha-D-Ribose 1-phosphate + Uracil in the cytosol. pyrimidine-nucleoside phosphorylase (uracil) (EC 2.4.2.2, 2.4.2.3), encoded by HQ33_RS08625.
- 5-Phospho-alpha-D-ribose 1-diphosphate + Uracil -> Diphosphate + UMP in the cytosol. Uracil phosphoribosyltransferase (EC 2.4.2.9), encoded by HQ33_RS01400.
- H2O + UMP -> Phosphate + Uridine in the cytosol. 5'-nucleotidase (UMP) (EC 3.1.3.5), encoded by b4374_missing or b2744_missing or HQ33_RS01895.
- ATP + Uridine -> ADP + H+ + UMP in the cytosol. Uridine kinase  ATPUridine (EC 2.7.1.213, 2.7.1.48), encoded by HQ33_RS04705.
- ATP + UMP -> ADP + UDP in the cytosol. UMP kinase (EC 2.7.4.14, 2.7.4.22, 2.7.4.4), encoded by HQ33_RS03145 or HQ33_RS02795.
- GTP + Uridine -> GDP + H+ + UMP in the cytosol. Uridine kinase (GTP:Uridine) (EC 2.7.1.48), encoded by HQ33_RS04705.
- 5-Phospho-alpha-D-ribose 1-diphosphate + Xanthine -> Diphosphate + Xanthosine 5'-phosphate in the cytosol. Xanthine phosphoribosyltransferase (EC 2.4.2.22, 2.4.2.8), encoded by HQ33_RS05945.
- ATP + CMP <-> ADP + CDP in the cytosol. Cytidylate kinase (CMP) (EC 2.7.4.14, 2.7.4.25), encoded by HQ33_RS03145.
- ATP + CDP <-> ADP + CTP in the cytosol. Nucleoside-diphosphate kinase (ATP:CDP) (EC 2.7.4.6), encoded by HQ33_RS03090 or HQ33_RS09050 or HQ33_RS06020.
- CTP + H2O -> CDP + H+ + Phosphate in the cytosol. Nucleoside-triphosphatase (CTP) (EC 3.6.1.15, 3.6.1.5), encoded by HQ33_RS04470.
- CDP + Reduced thioredoxin -> DCDP + H2O + Oxidized thioredoxin in the cytosol. Ribonucleoside-diphosphate reductase (CDP) (EC 1.17.4.1), encoded by HQ33_RS00605 and HQ33_RS00600.
- ATP + DCMP <-> ADP + DCDP in the cytosol. Cytidylate kinase (dCMP) (EC 2.7.4.13, 2.7.4.14, 2.7.4.25), encoded by HQ33_RS03145.
- ATP + DCDP <-> ADP + DCTP in the cytosol. Nucleoside-diphosphate kinase (ATP:dCDP) (EC 2.7.4.6), encoded by HQ33_RS06020 or HQ33_RS09050.
- CDP + Glutaredoxin (reduced) -> DCDP + Glutaredoxin (oxidized) + H2O in the cytosol. Ribonucleoside-diphosphate reductase (CDP) (glutaredoxin), encoded by (HQ33_RS00600 and HQ33_RS00605 and b1064_missing) or (b0849_missing and HQ33_RS00600 and HQ33_RS00605) or (HQ33_RS00600 and HQ33_RS00605 and b3610_missing) or (HQ33_RS00600 and HQ33_RS00605 and b1654_missing).
- CTP + Reduced thioredoxin -> DCTP + H2O + Oxidized thioredoxin in the cytosol. Ribonucleoside triphosphate reductase  CTP (EC 1.17.4.2), encoded by LLMG_RS07755_missing or HQ33_RS05235 or HQ33_RS07225 or HQ33_RS05235 or HQ33_RS05235 or HQ33_RS00230 or HQ33_RS07225.
- CTP + 2 Flavodoxin reduced + 2 H+ -> DCTP + 2 Flavodoxin semi oxidized + H2O in the cytosol. Ribonucleoside-triphosphate reductase (CTP) (flavodoxin), encoded by (b2895_missing and HQ33_RS05235) or (HQ33_RS05235 and b3924_missing and b0684_missing and HQ33_RS05230) or (HQ33_RS05235 and b3924_missing and b2895_missing and HQ33_RS05230) or (b0684_missing and HQ33_RS05235).
- Deoxyadenosine + H2O + H+ -> Deoxyinosine + Ammonium in the cytosol. Deoxyadenosine deaminase (EC 3.5.4.4), encoded by HQ33_RS00615.
- ATP + DAMP <-> ADP + DADP in the cytosol. Deoxyadenylate kinase (EC 2.7.4.11, 2.7.4.13, 2.7.4.3), encoded by HQ33_RS06020.
- ATP + DADP <-> ADP + DATP in the cytosol. Nucleoside-diphosphate kinase (ATP:dADP) (EC 2.7.4.6), encoded by HQ33_RS06020 or HQ33_RS09050.
- Deoxycytidine + H2O + H+ -> Deoxyuridine + Ammonium in the cytosol. deoxycytidine deaminase (EC 3.5.4.5), encoded by HQ33_RS02575.
- ATP + Deoxyuridine -> ADP + DUMP + H+ in the cytosol. Deoxyuridine kinase (ATP:Deoxyuridine) (EC 2.7.1.145, 2.7.1.21), encoded by HQ33_RS01375.
- DUMP + 5,10-Methylenetetrahydrofolate -> 7,8-Dihydrofolate + DTMP in the cytosol. Thymidylate synthase (EC 2.1.1.45), encoded by HQ33_RS03180.
- ATP + DTMP <-> ADP + DTDP in the cytosol. DTMP kinase (EC 2.7.4.12, 2.7.4.13, 2.7.4.9), encoded by HQ33_RS00640.
- ATP + DTDP <-> ADP + DTTP in the cytosol. Nucleoside-diphosphate kinase (ATP:dTDP) (EC 2.7.4.6), encoded by HQ33_RS06020 or HQ33_RS09050.
- ATP + DUMP -> ADP + DUDP in the cytosol. Uridylate kinase (dUMP) (EC 2.7.4.13, 2.7.4.4, 2.7.4.9), encoded by HQ33_RS02795 or HQ33_RS03145.
- ATP + DUDP <-> ADP + DUTP in the cytosol. Nucleoside-diphosphate kinase (ATP:dUDP) (EC 2.7.4.6), encoded by HQ33_RS06020 or HQ33_RS09050.
- ATP + DGMP <-> ADP + DGDP in the cytosol. Deoxyguanylate kinase (dGMP:ATP) (EC 2.7.4.12, 2.7.4.13, 2.7.4.8), encoded by HQ33_RS04510.
- ATP + DGDP <-> ADP + DGTP in the cytosol. Nucleoside-diphosphate kinase (ATP:dGDP) (EC 2.7.4.6), encoded by HQ33_RS06020 or HQ33_RS09050.
- H+ + Malonate semialdehyde + Nicotinamide adenine dinucleotide phosphate - reduced -> 3-Hydroxypropanoate + Nicotinamide adenine dinucleotide phosphate in the cytosol. Malonic semialdehyde reductase (EC 1.1.1.-, 1.1.1.298), encoded by b1008_missing or HQ33_RS02650.
- ATP + GDP <-> ADP + GTP in the cytosol. Nucleoside-diphosphate kinase (ATP:GDP) (EC 2.7.4.6), encoded by HQ33_RS03090 or HQ33_RS06020 or HQ33_RS09050.
- ATP + UDP <-> ADP + UTP in the cytosol. Nucleoside-diphosphate kinase (ATP:UDP) (EC 2.7.4.6), encoded by HQ33_RS06020 or HQ33_RS09050.
- Reduced thioredoxin + UTP -> DUTP + H2O + Oxidized thioredoxin in the cytosol. Ribonucleoside triphosphate reductase  UTP (EC 1.17.4.2), encoded by LLMG_RS07755_missing or HQ33_RS05235 or HQ33_RS07225 or HQ33_RS05235 or HQ33_RS05235 or HQ33_RS00230 or HQ33_RS07225.
- 2 Flavodoxin reduced + 2 H+ + UTP -> DUTP + 2 Flavodoxin semi oxidized + H2O in the cytosol. Ribonucleoside-triphosphate reductase (UTP) (flavodoxin), encoded by (b0684_missing and HQ33_RS05235) or (HQ33_RS05235 and b3924_missing and b0684_missing and HQ33_RS05230) or (HQ33_RS05235 and b3924_missing and b2895_missing and HQ33_RS05230) or (b2895_missing and HQ33_RS05235).
- CMP + H2O -> Cytidine + Phosphate in the cytosol. 5'-nucleotidase (CMP) (EC 3.1.3.5, 3.1.3.91), encoded by b2744_missing or HQ33_RS01895.
- Cytidine + H2O + H+ -> Ammonium + Uridine in the cytosol. cytidine deaminase (EC 3.5.4.5), encoded by HQ33_RS02575.
- ATP + Cytidine -> ADP + CMP + H+ in the cytosol. ATP:cytidine 5'-phosphotransferase (EC 2.7.1.213, 2.7.1.48), encoded by HQ33_RS04705.
- Cytidine + GTP -> CMP + GDP + H+ in the cytosol. Cytidine kinase (GTP) (EC 2.7.1.213, 2.7.1.48), encoded by HQ33_RS04705.
- AMP + H2O -> Adenosine + Phosphate in the cytosol. 5'-nucleotidase (AMP) (EC 3.1.3.5), encoded by b3399_missing or b2744_missing or b2361_missing or HQ33_RS01895.
- Adenosine + H2O + H+ -> Inosine + Ammonium in the cytosol. Adenosine deaminase (EC 3.5.4.4), encoded by HQ33_RS00615 or LLMG_RS01565_missing.
- H2O + Inosine -> Hypoxanthine + D-Ribose in the cytosol. Inosine hydrolase (EC 3.2.2.1, 3.2.2.2, 3.2.2.8), encoded by HQ33_RS07010 or lp_2825_missing or HQ33_RS08570.
- Adenosine + ATP -> ADP + AMP + H+ in the cytosol. Adenosine kinase (EC 2.7.1.20, 2.7.1.74), encoded by HQ33_RS06020.
- H2O + ITP -> H+ + IDP + Phosphate in the cytosol. Nucleoside-triphosphatase (ITP) (EC 3.6.1.-, 3.6.1.5), encoded by HQ33_RS04470 or b4394_missing.
- GTP + H2O -> GDP + H+ + Phosphate in the cytosol. Nucleoside-triphosphatase (GTP) (EC 3.6.1.15, 3.6.1.5, 3.6.5.1, 3.6.5.2, 3.6.5.3, 3.6.5.4, 3.6.5.5, 3.6.5.6), encoded by b3590_missing or b2918_missing or b4352_missing or HQ33_RS04470 or b2727_missing or b2173_missing or HQ33_RS06825.
- DITP(4-) + H2O -> DIMP + H+ + Diphosphate in the cytosol. Nucleoside triphosphate pyrophosphorylase (ditp) (EC 3.6.1.-, 3.6.1.66), encoded by HQ33_RS01790.
- H2O + XTP -> H+ + Diphosphate + Xanthosine 5'-phosphate in the cytosol. Nucleoside triphosphate pyrophosphorylase (xtp) (EC 3.6.1.-, 3.6.1.66), encoded by HQ33_RS01790.
- H2O + ITP -> H+ + IMP + Diphosphate in the cytosol. Nucleoside triphosphate pyrophosphorylase (itp) (EC 3.6.1.-, 3.6.1.8, 3.6.1.9), encoded by HQ33_RS01790.
- ADP + Reduced thioredoxin -> DADP + H2O + Oxidized thioredoxin in the cytosol. Ribonucleoside-diphosphate reductase (ADP) (EC 1.17.4.1), encoded by (HQ33_RS00600 and HQ33_RS00605 and HQ33_RS01775) or (HQ33_RS00600 and HQ33_RS00605 and HQ33_RS04900) or (HQ33_RS00600 and HQ33_RS00605 and HQ33_RS07585).
- ADP + Glutaredoxin (reduced) -> DADP + Glutaredoxin (oxidized) + H2O in the cytosol. Ribonucleoside-diphosphate reductase (ADP) (glutaredoxin), encoded by (b0849_missing and HQ33_RS00600 and HQ33_RS00605) or (HQ33_RS00600 and HQ33_RS00605 and b1064_missing) or (HQ33_RS00600 and HQ33_RS00605 and b3610_missing) or (HQ33_RS00600 and HQ33_RS00605 and b1654_missing).
- GDP + Reduced thioredoxin -> DGDP + H2O + Oxidized thioredoxin in the cytosol. Ribonucleoside-diphosphate reductase (GDP) (EC 1.17.4.1), encoded by HQ33_RS00605 and HQ33_RS00600.
- GDP + Glutaredoxin (reduced) -> DGDP + Glutaredoxin (oxidized) + H2O in the cytosol. Ribonucleoside-diphosphate reductase (GDP) (glutaredoxin), encoded by (HQ33_RS00600 and HQ33_RS00605 and b1654_missing) or (b0849_missing and HQ33_RS00600 and HQ33_RS00605) or (HQ33_RS00600 and HQ33_RS00605 and b1064_missing) or (HQ33_RS00600 and HQ33_RS00605 and b3610_missing).
- Reduced thioredoxin + UDP -> DUDP + H2O + Oxidized thioredoxin in the cytosol. Ribonucleoside-diphosphate reductase (UDP) (EC 1.17.4.1), encoded by (HQ33_RS00600 and HQ33_RS00605 and HQ33_RS01775) or (HQ33_RS00600 and HQ33_RS00605 and HQ33_RS04900) or (HQ33_RS00600 and HQ33_RS00605 and HQ33_RS07585).
- Glutaredoxin (reduced) + UDP -> DUDP + Glutaredoxin (oxidized) + H2O in the cytosol. Ribonucleoside-diphosphate reductase (UDP) (glutaredoxin), encoded by (HQ33_RS00600 and HQ33_RS00605 and b1654_missing) or (b0849_missing and HQ33_RS00600 and HQ33_RS00605) or (HQ33_RS00600 and HQ33_RS00605 and b3610_missing) or (HQ33_RS00600 and HQ33_RS00605 and b1064_missing).
- ATP + Reduced thioredoxin -> DATP + H2O + Oxidized thioredoxin in the cytosol. Ribonucleoside triphosphate reductase  ATP (EC 1.17.4.2), encoded by LLMG_RS07755_missing or HQ33_RS05235 or HQ33_RS07225 or HQ33_RS05235 or HQ33_RS05235 or HQ33_RS00230 or HQ33_RS07225.
- ATP + 2 Flavodoxin reduced + 2 H+ -> DATP + 2 Flavodoxin semi oxidized + H2O in the cytosol. Ribonucleoside-triphosphate reductase (ATP) (flavodoxin), encoded by (b0684_missing and HQ33_RS05235) or (HQ33_RS05235 and b3924_missing and b0684_missing and HQ33_RS05230) or (HQ33_RS05235 and b3924_missing and b2895_missing and HQ33_RS05230) or (b2895_missing and HQ33_RS05235).
- GTP + Reduced thioredoxin -> DGTP + H2O + Oxidized thioredoxin in the cytosol. Ribonucleoside triphosphate reductase  GTP (EC 1.17.4.2), encoded by LLMG_RS07755_missing or HQ33_RS05235 or HQ33_RS07225 or HQ33_RS05235 or HQ33_RS05235 or HQ33_RS00230 or HQ33_RS07225.
- 2 Flavodoxin reduced + GTP + 2 H+ -> DGTP + 2 Flavodoxin semi oxidized + H2O in the cytosol. Ribonucleoside-triphosphate reductase (GTP) (flavodoxin), encoded by (HQ33_RS05235 and b3924_missing and b0684_missing and HQ33_RS05230) or (HQ33_RS05235 and b3924_missing and b2895_missing and HQ33_RS05230) or (b2895_missing and HQ33_RS05235) or (b0684_missing and HQ33_RS05235).
- ATP + Thymidine -> ADP + DTMP + H+ in the cytosol. Thymidine kinase (ATP:thymidine) (EC 2.7.1.145, 2.7.1.21), encoded by HQ33_RS01375.
- H2O + Xanthosine -> D-Ribose + Xanthine in the cytosol. Xanthosine hydrolase (EC 3.2.2.1), encoded by HQ33_RS07010 or lp_2825_missing or HQ33_RS08570.

Subsystem: Nucleotide Salvage Pathway